# Cardiolipin Biosynthesis CL(18:4(6Z,9Z,12Z,15Z)/22:5(4Z,7Z,10Z,13Z,16Z)/18:0/18:2(9Z,12Z)) (SMP0661060)

Organism: Rattus norvegicus
Category: Metabolite Pathway / Metabolic

## Description
Cardiolipin (CL) is an important component of the inner mitochondrial membrane where it constitutes about 20% of the total lipid composition. It is essential for the optimal function of numerous enzymes that are involved in mitochondrial energy metabolism (Wikipedia). Cardiolipin biosynthesis occurs mainly in the mitochondria, but there also exists an alternative synthesis route for CDP-diacylglycerol that takes place in the endoplasmic reticulum. This second route may supplement this pathway. All membrane-localized enzymes are coloured dark green in the image. First, dihydroxyacetone phosphate (or glycerone phosphate) from glycolysis is used by the cytosolic enzyme glycerol-3-phosphate dehydrogenase [NAD(+)] to synthesize sn-glycerol 3-phosphate. Second, the mitochondrial outer membrane enzyme glycerol-3-phosphate acyltransferase esterifies an acyl-group to the sn-1 position of sn-glycerol 3-phosphate to form 1-acyl-sn-glycerol 3-phosphate (lysophosphatidic acid or LPA). Third, the enzyme 1-acyl-sn-glycerol-3-phosphate acyltransferase converts LPA into phosphatidic acid (PA or 1,2-diacyl-sn-glycerol 3-phosphate) by esterifying an acyl-group to the sn-2 position of the glycerol backbone. PA is then transferred to the inner mitochondrial membrane to continue cardiolipin synthesis. Fourth, magnesium-dependent phosphatidate cytidylyltransferase catalyzes the conversion of PA into CDP-diacylglycerol. Fifth, CDP-diacylglycerol--glycerol-3-phosphate 3-phosphatidyltransferase synthesizes phosphatidylglycerophosphate (PGP). Sixth, phosphatidylglycerophosphatase and protein-tyrosine phosphatase dephosphorylates PGP to form phosphatidylglycerol (PG). Last, cardiolipin synthase catalyzes the synthesis of cardiolipin by transferring a phosphatidyl group from a second CDP-diacylglycerol to PG. It requires a divalent metal cation cofactor.

## References
PMID 15057822, PMID 22673903, PMID 15489334, PMID 15632090